Path2Models BMID000000141390: Tropane, piperidine and pyridine alkaloid biosynthesis
Organism: Shigella boydii serotype 4 (strain Sb227)
2 reactions and 5 genes.
The model assigns no subsystems; reactions are grouped by the KEGG pathway of their KEGG reaction, so a group may be only a fragment of its pathway. Arrows are two-way because the pipeline did not curate directions.

reaction | equation | compartment | EC | gene rule | PMID
MNXR32168_i: L-Phenylalanine:2-oxoglutarate aminotransferase | 2-oxoglutarate + L-phenylalanine <=> keto-phenylpyruvate + L-glutamate | intracellular | 2.6.1.1, 2.6.1.24, 2.6.1.42, 2.6.1.5, 2.6.1.57, 2.6.1.58, 2.6.1.60, 2.6.1.7, 2.6.1.9 | SBO_4063 or SBO_0847 or SBO_2219 or MetaCyc_GJFL_2216_MONOMER or MetaCyc_GJFL_4060_MONOMER | -
MNXR8072_i: L-phenylalanine:pyruvate aminotransferase | pyruvate + L-phenylalanine <=> keto-phenylpyruvate + L-alanine zwitterion | intracellular | 2.6.1.58 | SBO_0847 or SBO_2219 or SBO_4063 | -